One subsystem of AGORA2 Cutibacterium acnes HL110PA2, a genome-scale metabolic model of Cutibacterium acnes HL110PA2, version 2.01: 22 reactions and 29 genes.

- D-Arabinose ⇌ D-ribulose in the cytosol. arabinose isomerase (EC 5.3.1.3), no gene assigned.
- ATP + D-ribulose → ADP + H+ + D-ribulose 5-phosphate(2-) in the cytosol. D-Ribulokinase (EC 2.7.1.47), no gene assigned.
- D-ribulose 5-phosphate(2-) ⇌ D-xylulose 5-phosphate(2-) in the cytosol. Ribulose 5-Phosphate 3-Epimerase (EC 5.1.3.1), encoded by HMPREF9576_RS03060 or WP_002516775.1. KEGG R01529; MetaNetX MNXR104083.
- H+ + Thiamine diphosphate + D-xylulose 5-phosphate(2-) ⇌ alpha,beta-Dihydroxyethyl-ThDP + Glyceraldehyde 3-phosphate in the cytosol. D-xylulose-5-phosphate:thiamin diphosphate glycolaldehydetransferase, encoded by WP_002526294.1.
- 2-deoxy-D-ribose 5-phosphate(2-) ⇌ Acetaldehyde + Glyceraldehyde 3-phosphate in the cytosol. 2-Deoxy-D-ribose-5-phosphate acetaldehyde-lyase (EC 4.1.2.4), encoded by HMPREF9576_RS08855 or HMPREF9576_RS02980. MetaNetX MNXR50871.
- 2-Dehydro-3-deoxy-D-gluconate 6-phosphate ⇌ Glyceraldehyde 3-phosphate + Pyruvate in the cytosol. 2-dehydro-3-deoxy-D-gluconate-6-phosphate (EC 4.1.2.14), encoded by 765078.3.438_1.peg or 765078.3.883_1.peg. MetaNetX MNXR55318.
- Glyceraldehyde 3-phosphate + Sedoheptulose 7-phosphate ⇌ D-Erythrose 4-phosphate + D-Fructose 6-phosphate in the cytosol. Transaldolase (EC 2.2.1.2), encoded by 765078.3.968_41.peg. KEGG R01827; MetaNetX MNXR104715.
- Sedoheptulose 1,7-bisphosphate ⇌ Dihydroxyacetone phosphate + D-Erythrose 4-phosphate in the cytosol. Sedoheptulose 1,7-bisphosphate D-glyceraldehyde-3-phosphate-lyase (EC 4.1.2.13), encoded by HMPREF9576_RS08700 or HMPREF9576_RS08760. MetaNetX MNXR2186.
- D-Erythrose 4-phosphate + D-xylulose 5-phosphate(2-) ⇌ D-Fructose 6-phosphate + Glyceraldehyde 3-phosphate in the cytosol. Transketolase (EC 2.2.1.1), encoded by 765078.3.257_42.peg. KEGG R01830; MetaNetX MNXR104869.
- alpha-D-Ribose 5-phosphate + D-xylulose 5-phosphate(2-) ⇌ Glyceraldehyde 3-phosphate + Sedoheptulose 7-phosphate in the cytosol. Transketolase (EC 2.2.1.1), encoded by 765078.3.257_42.peg. MetaNetX MNXR104868.
- ATP + Sedoheptulose 7-phosphate → ADP + H+ + Sedoheptulose 1,7-bisphosphate in the cytosol. ATPSedoheptulose 7-phosphate 1-phosphotransferase (EC 2.7.1.11), encoded by WP_011183599.1 or WP_002526097.1 or HMPREF9576_RS10695. MetaNetX MNXR4174.
- alpha-D-Ribose 5-phosphate ⇌ D-ribulose 5-phosphate(2-) in the cytosol. Ribose-5-Phosphate Isomerase (EC 5.3.1.6), encoded by 765078.3.2014_40.peg. MetaNetX MNXR104084.
- ATP + 2-deoxy-D-ribose → 2-deoxy-D-ribose 5-phosphate(2-) + ADP + H+ in the cytosol. Deoxyribokinase (EC 2.7.1.15), encoded by HMPREF9576_RS10330 or WP_002515739.1 or WP_002516803.1 or HMPREF9576_RS02995. Rhea 30874; KEGG R02750; MetaNetX MNXR97781.
- beta-D-glucose 6-phosphate + NADP+ ⇌ 6-phospho-D-glucono-1,5-lactone + H+ + NADPH in the cytosol. beta-D-Glucose-6-phosphateNADP+ 1-oxoreductase (EC 1.1.1.49), encoded by 765078.3.2042_46.peg. MetaNetX MNXR2456.
- 6-phospho-D-glucono-1,5-lactone + H2O → 6-Phospho-D-gluconate + H+ in the cytosol. 6-Phosphogluconolactonase (EC 3.1.1.31), encoded by 765078.3.2040_31.peg. Rhea 12559; KEGG R02035; MetaNetX MNXR102539.
- 6-Phospho-D-gluconate + NADP+ → CO2 + NADPH + D-ribulose 5-phosphate(2-) in the cytosol. Phosphogluconate Dehydrogenase (EC 1.1.1.351, 1.1.1.44), encoded by 765078.3.2008_18.peg. Rhea 10119; KEGG R01528; MetaNetX MNXR100389.
- D-Glucose 6-phosphate + NADP+ → 6-phospho-D-glucono-1,5-lactone + H+ + NADPH in the cytosol. glucose 6-phosphate dehydrogenase, encoded by 765078.3.2042_46.peg.
- Sedoheptulose + ATP ⇌ Sedoheptulose 1-phosphate + ADP + H+ in the cytosol. ATP:Sedoheptulose 1-Phosphotransferase (EC 2.7.1.3), encoded by HMPREF9576_RS00370. KEGG R03819.
- ATP + D-ribose → ADP + H+ + alpha-D-Ribose 5-phosphate in the cytosol. Ribokinase (EC 2.7.1.15), encoded by WP_002515739.1 or HMPREF9576_RS10330 or WP_002516803.1 or HMPREF9576_RS02995. MetaNetX MNXR103431.
- ATP + alpha-D-Ribose 5-phosphate ⇌ AMP + H+ + 5-Phospho-alpha-D-ribose 1-diphosphate in the cytosol. Phosphoribosylpyrophosphate Synthetase (EC 2.7.6.1), encoded by WP_002513271.1 or HMPREF9576_RS06370. MetaNetX MNXR103215.
- ATP + L-Ribulose → ADP + H+ + L-Ribulose 5-phosphate in the cytosol. L-ribulokinase (L-ribulose) (EC 2.7.1.16), encoded by HMPREF9576_RS10095 or WP_002541833.1 or HMPREF9576_RS10085. MetaNetX MNXR5448.
- ATP + D-xylulose → ADP + H+ + D-xylulose 5-phosphate(2-) in the cytosol. Xylulokinase (EC 2.7.1.17), encoded by WP_002517476.1. KEGG R01639; MetaNetX MNXR105255.

Subsystem: Pentose phosphate pathway